Nucleotide Salvage Pathway in Bifidobacterium asteroides PRL2011
Subsystem of EMBL GEMs Bifidobacterium asteroides PRL2011, a genome-scale metabolic model of Bifidobacterium asteroides PRL2011. It holds 52 reactions and 35 genes.
The model file names no subsystems; reactions are grouped by the subsystem or pathway that their identifiers have in BiGG, VMH, KEGG or MetaCyc, so a group may be only a fragment of its pathway.

1. Adenylate kinase, EC 2.7.4.3
   AMP + ATP ⇌ 2 ADP  (cytosol)
   Genes: WP_015022338.1

2. Adentylate kinase (GTP), EC 2.7.4.4
   AMP + GTP ⇌ ADP + GDP  (cytosol)
   Genes: WP_015022338.1

3. Adenosine kinase, EC 2.7.1.74
   Adenosine + ATP → ADP + AMP + H+  (cytosol)
   Genes: WP_015022338.1

4. ADPribose diphosphatase, EC 3.6.1.13
   ADPribose + H2O → AMP + 2 H+ + Alpha-D-Ribose 5-phosphate  (cytosol)
   Genes: WP_015021598.1 or WP_015021950.1 or WP_015021954.1 or WP_081580932.1

5. Adenine phosphoribosyltransferase, EC 2.4.2.8
   Adenine + 5-Phospho-alpha-D-ribose 1-diphosphate → AMP + Diphosphate  (cytosol)
   Genes: WP_015021813.1

6. ATP amine hydrolysis (spontaneous), EC 3.5.4.18
   ATP + H+ + H2O → ITP + Ammonium  (cytosol)
   Genes: none (spontaneous)

7. Adentylate kinase (ITP)
   AMP + ITP ⇌ ADP + IDP  (cytosol)
   Genes: WP_015022338.1

8. Nucleoside-triphosphatase (ITP), EC 3.6.1.5
   H2O + ITP → H+ + IDP + Phosphate  (cytosol)

9. Nucleoside triphosphate pyrophosphorylase (itp), EC 3.6.1.8
   H2O + ITP → H+ + IMP + Diphosphate  (cytosol)
   Genes: WP_015021387.1

10. Cytosine deaminase, EC 3.5.4.1
   Cytosine + H+ + H2O → Ammonium + Uracil  (cytosol)
   Genes: WP_015021164.1

11. Pyrimidine-nucleoside phosphorylase (uracil), EC 2.4.2.3
   Phosphate + Uridine ⇌ Alpha-D-Ribose 1-phosphate + Uracil  (cytosol)

12. Purine-nucleoside phosphorylase (Guanosine), EC 2.4.2.15
   Guanosine + Phosphate ⇌ Guanine + Alpha-D-Ribose 1-phosphate  (cytosol)

13. Guanine phosphoribosyltransferase, EC 2.4.2.8
   Guanine + 5-Phospho-alpha-D-ribose 1-diphosphate → GMP + Diphosphate  (cytosol)
   Genes: WP_015021813.1 or WP_044090925.1

14. Guanylate kinase (GMP:ATP), EC 2.7.4.8
   ATP + GMP ⇌ ADP + GDP  (cytosol)
   Genes: WP_044091085.1

15. Uracil phosphoribosyltransferase, EC 2.4.2.9
   5-Phospho-alpha-D-ribose 1-diphosphate + Uracil → Diphosphate + UMP  (cytosol)
   Genes: WP_015022561.1

16. UMP kinase, EC 2.7.4.4
   ATP + UMP ⇌ ADP + UDP  (cytosol)
   Genes: WP_015021750.1 or WP_015021804.1

17. Cytidylate kinase (CMP), EC 2.7.4.25
   ATP + CMP ⇌ ADP + CDP  (cytosol)
   Genes: WP_015021804.1

18. Ribonucleoside-diphosphate reductase (CDP), EC 1.17.4.1
   CDP + Reduced thioredoxin → DCDP + H2O + Oxidized thioredoxin  (cytosol)
   Genes: WP_015021417.1 or (WP_015022387.1 and WP_015022388.1) or (WP_015022388.1 and WP_015022390.1)

19. Cytidylate kinase (dCMP), EC 2.7.4.25
   ATP + DCMP ⇌ ADP + DCDP  (cytosol)
   Genes: WP_015021804.1

20. Deoxyadenylate kinase, EC 2.7.4.3
   ATP + DAMP ⇌ ADP + DADP  (cytosol)
   Genes: WP_015022338.1

21. Diguanylate cyclase
   2 GTP → 2 Diphosphate + Cyclic diguanosine monophosphate  (cytosol)
   Genes: WP_015022104.1 or WP_015022157.1 or WP_015022687.1 or WP_081581032.1

22. GTP diphosphohydrolase, EC 3.6.1.5
   GTP + 2 H2O → GMP + 2 H+ + 2 Phosphate  (cytosol)
   Genes: WP_015021674.1

23. GTP amine hydrolysis (spontaneous)
   GTP + H+ + H2O → Ammonium + XTP  (cytosol)
   Genes: none (spontaneous)

24. Nucleoside triphosphate pyrophosphorylase (xtp), EC 3.6.1.66
   H2O + XTP → H+ + Diphosphate + Xanthosine 5'-phosphate  (cytosol)
   Genes: WP_015021387.1

25. Inosine hydrolase, EC 3.2.2.8
   H2O + Inosine → Hypoxanthine + D-Ribose  (cytosol)
   Genes: WP_015022603.1 or WP_015022648.1

26. Hypoxanthine phosphoribosyltransferase (Hypoxanthine), EC 2.4.2.8
   Hypoxanthine + 5-Phospho-alpha-D-ribose 1-diphosphate → IMP + Diphosphate  (cytosol)
   Genes: WP_044090925.1

27. Linear diguanylate phosphodiesterase
   H2O + 5-Phosphoguanylyl(3->5)guanosine → 2 GMP + H+  (cytosol)

28. Nicotinate-nucleotide adenylyltransferase, EC 2.7.7.18
   ATP + H+ + Nicotinate D-ribonucleotide ⇌ Deamino-NAD+ + Diphosphate  (cytosol)
   Genes: WP_015021715.1

29. Nucleoside triphosphate pyrophosphorylase (gtp), EC 3.6.1.8
   GTP + H2O → GMP + H+ + Diphosphate  (cytosol)
   Genes: WP_015022683.1

30. Nucleoside triphosphate pyrophosphorylase (ctp), EC 3.6.1.8
   CTP + H2O → CMP + H+ + Diphosphate  (cytosol)
   Genes: WP_015022683.1 or WP_052108319.1

31. Nucleoside triphosphate tripolyhydrolase
   GTP + H2O → Guanosine + Inorganic triphosphate  (cytosol)
   Genes: WP_015022198.1

32. Ribonucleoside-diphosphate reductase (ADP), EC 1.17.4.1
   ADP + Reduced thioredoxin → DADP + H2O + Oxidized thioredoxin  (cytosol)
   Genes: WP_015021417.1

33. Ribonucleoside-diphosphate reductase (GDP), EC 1.17.4.1
   GDP + Reduced thioredoxin → DGDP + H2O + Oxidized thioredoxin  (cytosol)
   Genes: WP_015021417.1 or (WP_015022387.1 and WP_015022388.1)

34. Deoxyguanylate kinase (dGMP:ATP), EC 2.7.4.8
   ATP + DGMP ⇌ ADP + DGDP  (cytosol)
   Genes: WP_044091085.1

35. Nucleoside-diphosphate kinase (ATP:dGDP), EC 2.7.4.6
   ATP + DGDP ⇌ ADP + DGTP  (cytosol)

36. Nucleoside triphosphate pyrophosphorylase (dgtp), EC 3.6.1.19
   DGTP + H2O → DGMP + H+ + Diphosphate  (cytosol)
   Genes: WP_015022683.1

37. Nucleoside triphosphate tripolyhydrolase, EC 3.1.5.1
   DGTP + H2O → Deoxyguanosine + Inorganic triphosphate  (cytosol)
   Genes: WP_015022198.1

38. Ribonucleoside-diphosphate reductase (UDP), EC 1.17.4.1
   Reduced thioredoxin + UDP → DUDP + H2O + Oxidized thioredoxin  (cytosol)
   Genes: WP_015021417.1

39. Uridylate kinase (dUMP), EC 2.7.4.9
   ATP + DUMP ⇌ ADP + DUDP  (cytosol)
   Genes: WP_015022535.1

40. Ribonucleoside triphosphate reductase  ATP, EC 1.17.4.2
   ATP + Reduced thioredoxin → DATP + H2O + Oxidized thioredoxin  (cytosol)
   Genes: WP_015021417.1 or WP_033511319.1

41. Ribonucleoside triphosphate reductase  GTP, EC 1.17.4.2
   GTP + Reduced thioredoxin → DGTP + H2O + Oxidized thioredoxin  (cytosol)
   Genes: WP_015021417.1 or WP_033511319.1

42. Ribonucleoside triphosphate reductase  CTP, EC 1.17.4.2
   CTP + Reduced thioredoxin → DCTP + H2O + Oxidized thioredoxin  (cytosol)
   Genes: WP_015021417.1 or WP_033511319.1

43. DCTP deaminase, EC 3.5.4.13
   DCTP + H+ + H2O → DUTP + Ammonium  (cytosol)
   Genes: WP_015022650.1

44. DUTP diphosphatase, EC 3.6.1.23
   DUTP + H2O → DUMP + H+ + Diphosphate  (cytosol)
   Genes: WP_015021598.1 or WP_015021673.1

45. Thymidylate synthase, EC 2.1.1.45
   DUMP + 5,10-Methylenetetrahydrofolate → 7,8-Dihydrofolate + DTMP  (cytosol)
   Genes: WP_015021430.1 or WP_015022276.1

46. DTMP kinase, EC 2.7.4.9
   ATP + DTMP ⇌ ADP + DTDP  (cytosol)
   Genes: WP_015022535.1

47. Nucleoside-diphosphate kinase (ATP:dTDP), EC 2.7.4.6
   ATP + DTDP ⇌ ADP + DTTP  (cytosol)

48. Nucleoside triphosphate pyrophosphorylase (dttp), EC 3.6.1.19
   DTTP + H2O → DTMP + H+ + Diphosphate  (cytosol)
   Genes: WP_015021598.1

49. Nucleoside triphosphate pyrophosphorylase (dctp), EC 3.6.1.65
   DCTP + H2O → DCMP + H+ + Diphosphate  (cytosol)
   Genes: WP_015021598.1 or WP_015022683.1 or WP_052108319.1

50. Ribonucleoside triphosphate reductase  UTP, EC 1.17.4.2
   Reduced thioredoxin + UTP → DUTP + H2O + Oxidized thioredoxin  (cytosol)
   Genes: WP_015021417.1 or WP_033511319.1

51. Xanthosine hydrolase, EC 3.2.2.1
   H2O + Xanthosine → D-Ribose + Xanthine  (cytosol)
   Genes: WP_015022603.1

52. Xanthine phosphoribosyltransferase, EC 2.4.2.8
   5-Phospho-alpha-D-ribose 1-diphosphate + Xanthine → Diphosphate + Xanthosine 5'-phosphate  (cytosol)
   Genes: WP_015021927.1